A KEGG organism pathway
Organism: Wolbachia endosymbiont of Diaphorina citri (Prokaryotes > Bacteria > Alphaproteobacteria > Wolbachia)
The steps and any description are KEGG's general ones. This genome's genes are matched to them by orthology.
Only part of this genome's gene assignments is listed here.

[Genes]
* ruvC (FK497_01710): crossover junction endodeoxyribonuclease RuvC [K01159; EC 3.1.21.10]
* dnaG (FK497_00495): DNA primase [K02316; EC 2.7.7.101]
* dnaE (FK497_04175): DNA polymerase III subunit alpha [K02337; EC 2.7.7.7]
* dnaQ (FK497_01055): DNA polymerase III subunit epsilon [K02342; EC 2.7.7.7]
* dnaQ (FK497_01985): DNA polymerase III subunit epsilon [K02342; EC 2.7.7.7]
* dnaX (FK497_03315): DNA polymerase III subunit gamma/tau [K02343; EC 2.7.7.7]
* ssb (FK497_02885): single-strand DNA-binding protein [K03111]
* ruvB (FK497_02475): holliday junction DNA helicase RuvB [K03551; EC 5.6.2.4]
* recA (FK497_03350): recombination protein RecA [K03553]
* recO (FK497_05220): DNA repair protein RecO (recombination protein O) [K03584]
* recF (FK497_03170): DNA replication and repair protein RecF [K03629]
* priA (FK497_03785): primosomal protein N' (replication factor Y) (superfamily II helicase) [K04066; EC 5.6.2.4]
* recJ (FK497_04335): single-stranded-DNA-specific exonuclease [K07462; EC 3.1.-.-]

This pathway is Homologous recombination - Wolbachia endosymbiont of Diaphorina citri.
KEGG pathway wenc03440
Class: Genetic Information Processing > Replication and repair

Homologous recombination (HR) is essential for the accurate repair of DNA double-strand breaks (DSBs), potentially lethal lesions. HR takes place in the late S-G2 phase of the cell cycle and involves the generation of a single-stranded region of DNA, followed by strand invasion, formation of a Holliday junction, DNA synthesis using the intact strand as a template, branch migration and resolution. It is investigated that RecA/Rad51 family proteins play a central role. The breast cancer susceptibility protein Brca2 and the RecQ helicase BLM (Bloom syndrome mutated) are tumor suppressors that maintain genome integrity, at least in part, through HR.
